One subsystem of Results_151006_Anaerobic_0.25_iMM904_NADcorrected_1127_FTHFLm (tlawrence3/Tasmanian-Devil), a genome-scale metabolic model of Saccharomyces cerevisiae S288C: 5 reactions.
The model file names no subsystems; reactions are grouped by the subsystem or pathway that their identifiers have in BiGG, VMH, KEGG or MetaCyc, so a group may be only a fragment of its pathway.

- 5 amino 1 5 phospho D ribosyl imidazole + 2 H -> 4 Amino 5 hydroxymethyl 2 methylpyrimidine + Glycolaldehyde + Phosphate in the cytosol. 4 amino 5 hydroxymethyl 2 methylpyrimidine synthetase, no gene assigned.
- H2O + Thiamin_monophosphate -> Phosphate + Thiamin in the cytosol. Thiamin phosphatase (EC 3.1.3.2), no gene assigned.
- H2O + Thiamin -> 4 Amino 5 hydroxymethyl 2 methylpyrimidine + 4 Methyl 5 2 hydroxyethyl thiazole + H in the cytosol. Thiaminase (EC 3.5.99.2), no gene assigned.
- O Acetyl L homoserine + L_Cysteine + Glycine + H + D Xylulose 5 phosphate -> 4_Aminobutanoate + 4 Methyl 5 2 phosphoethyl thiazole + Acetate + CO2 + 3 H2O + Ammonium + Pyruvate in the cytosol. Thiazole phosphate synthesis  xylulose 5 phosphate   yeast specific, no gene assigned.
- O Acetyl L homoserine + L_Cysteine + Glycine + H + alpha D Ribose 5 phosphate -> 4_Aminobutanoate + 4 Methyl 5 2 phosphoethyl thiazole + Acetate + CO2 + 3 H2O + Ammonium + Pyruvate in the cytosol. Thiazole phosphate synthesis  ribose 5 phosphate   yeast specifc, no gene assigned.

Subsystem: Thiamine metabolism